One subsystem of 299767.18 (emmamglass/ProbioticsAndWomensHealth), a genome-scale metabolic model of Enterobacter ludwigii: 76 reactions and 75 genes.
The model file names no subsystems; reactions are grouped by the subsystem or pathway that their identifiers have in BiGG, VMH, KEGG or MetaCyc, so a group may be only a fragment of its pathway.
Gene identifiers with a prefix, such as eec:EcWSU1_00097, appear to be sequence matches in KEGG and can belong to other species.

reaction | equation | compartment | EC | gene rule | PMID
OPRT | Orotidylic acid + PPi + H+ ⇌ PRPP + Orotate | cytosol | 2.4.2.10 | eec:EcWSU1_00097 | -
UMP diphosphorylase | Uracil + PRPP → PPi + H+ + UMP | cytosol | 2.4.2.9 | elg:BH714_12630 | -
ITP:uridine 5'-phosphotransferase | ITP + Uridine ⇌ IDP + H+ + UMP | cytosol | 2.7.1.48 | elg:BH714_11035 | -
ITP:cytidine 5'-phosphotransferase | ITP + Cytidine ⇌ CMP + H+ + IDP | cytosol | 2.7.1.48 | elg:BH714_11035 | -
dUTP:uridine 5'-phosphotransferase | dUTP + Uridine ⇌ H+ + UMP + dUDP | cytosol | 2.7.1.48 | elg:BH714_11035 | -
dGTP:uridine 5'-phosphotransferase | dGTP + Uridine ⇌ H+ + UMP + dGDP | cytosol | 2.7.1.48 | elg:BH714_11035 | -
GTP:uridine 5'-phosphotransferase | GTP + Uridine ⇌ GDP + H+ + UMP | cytosol | 2.7.1.48 | elg:BH714_11035 | -
UTP:uridine 5'-phosphotransferase | UTP + Uridine ⇌ UDP + H+ + UMP | cytosol | 2.7.1.48 | elg:BH714_11035 | -
dCTP:uridine 5'-phosphotransferase | Uridine + dCTP ⇌ H+ + UMP + dCDP | cytosol | 2.7.1.48 | elg:BH714_11035 | -
dTTP:uridine 5'-phosphotransferase | Uridine + TTP ⇌ H+ + UMP + dTDP | cytosol | 2.7.1.48 | elg:BH714_11035 | -
ATP:uridine 5'-phosphotransferase | ATP + Uridine ⇌ ADP + H+ + UMP | cytosol | 2.7.1.48 | elg:BH714_11035 | -
dATP:uridine 5'-phosphotransferase | dATP + Uridine ⇌ H+ + UMP + dADP | cytosol | 2.7.1.48 | elg:BH714_11035 | -
Rxnqt-4150 | H2O + UMP → Phosphate + Uridine | cytosol | 3.1.3.5 | elg:BH714_21935 or bih:BIP78_1623 or csh:Closa_3590 or elg:BH714_13735 or elg:BH714_17810 or eec:EcWSU1_01016 or nmk:CHR53_23625 | -
Cytidine Deaminase | Cytidine + H2O + H+ ⇌ Uridine + NH3 | cytosol | 3.5.4.5 | dau:Daud_2046 or elg:BH714_11355 | -
Uridine:Phosphate Alpha-D-Ribosyltransferase | Phosphate + Uridine ⇌ Uracil + Ribose 1-phosphate | cytosol | 2.4.2.2, 2.4.2.3 | enc:ECL_04964 or eec:EcWSU1_00910 | -
deoxyuridine:orthophosphate 2-deoxy-D-ribosyltransferase | Deoxyuridine + Phosphate ⇌ Uracil + deoxyribose-1-phosphate | cytosol | 2.4.2.1, 2.4.2.23, 2.4.2.3 | apv:Apar_0977 or enc:ECL_00796 or eec:EcWSU1_00594 or enc:ECL_04964 | -
5,6-Dihydrouracil:NAD+ oxidoreductase | Hydrouracil + NAD ⇌ NADH + H+ + Uracil | cytosol | 1.3.1.1 | barc:AOA65_0974 | -
Uracil,Fmnh2:Oxygen Oxidoreductase (Uracil Hydroxylating, Ring-Opening) | O2 + Uracil + FMNH2 → (2Z)-3-(carbamoylamino)prop-2-eneperoxoic acid + FMN | cytosol | 1.14.99.46 | elg:BH714_04115 or elg:BH714_04140 | -
(Z)-3-ureidoacrylate-peracid amidohydrolase | (2Z)-3-(carbamoylamino)prop-2-eneperoxoic acid + H2O ⇌ (2Z)-3-aminoprop-2-eneperoxoic acid + H+ + Carbamate | cytosol | 3.5.1.-, 3.5.1.110 | pri:PRIO_2645 or amag:I533_16140 or smd:Smed_3660 or agu:AS4_29270 or elg:BH714_04135 | -
Thymidine:Phosphate Deoxy-Alpha-D-Ribosyltransferase | Phosphate + Thymidine ⇌ deoxyribose-1-phosphate + Thymine | cytosol | 2.4.2.2, 2.4.2.4 | eec:EcWSU1_00594 or eec:EcWSU1_00910 | -
5,6-Dihydrothymine:NAD+ oxidoreductase | Dihydrothymine + NAD ⇌ Thymine + NADH + H+ | cytosol | 1.3.1.1 | barc:AOA65_0974 | -
5-Methylcytosine aminohydrolase | 5-Methylcytosine + H2O + H+ ⇌ Thymine + NH3 | cytosol | 3.5.4.1 | elg:BH714_13635 or htq:FRZ44_21780 | -
Cytidine:orthophosphate alpha-D-ribosyltransferase | Cytosine + Ribose 1-phosphate → Phosphate + Cytidine | cytosol | 2.4.2.2 | eec:EcWSU1_00910 | -
dCTP:cytidine 5'-phosphotransferase | dCTP + Cytidine ⇌ CMP + H+ + dCDP | cytosol | 2.7.1.48 | elg:BH714_11035 | -
2'-Deoxycytidine diphosphate:oxidized-thioredoxin 2'-oxidoreductase | CDP + trdrd ⇌ dCDP + H2O + trdox | cytosol | 1.17.4.1 | mthn:4412656_03530 or jpo:G7058_09485 or eec:EcWSU1_03123 or elg:BH714_22295 or elg:BH714_22300 or mkr:MKOR_38700 or eec:EcWSU1_03124 | -
Dcdp Phosphotransferase | ATP + dCDP ⇌ ADP + dCTP | cytosol | 2.7.4.6 | enc:ECL_03860 | -
Dctp Deaminase | H2O + H+ + dCTP ⇌ NH3 + dUTP | cytosol | 3.5.4.13 | elg:BH714_11030 | -
dUTP:cytidine 5'-phosphotransferase | dUTP + Cytidine ⇌ CMP + H+ + dUDP | cytosol | 2.7.1.48 | elg:BH714_11035 | -
2'-Deoxyuridine 5'-diphosphate:oxidized-thioredoxin | UDP + trdrd ⇌ dUDP + H2O + trdox | cytosol | 1.17.4.1 | mthn:4412656_03530 or jpo:G7058_09485 or eec:EcWSU1_03123 or elg:BH714_22295 or elg:BH714_22300 or mkr:MKOR_38700 or eec:EcWSU1_03124 | -
ATP:dUMP phosphotransferase | dUMP + ATP + H+ ⇌ ADP + dUDP | cytosol | 2.7.4.4, 2.7.4.9 | elg:BH714_04555 | -
Dudp Phosphotransferase | ATP + dUDP ⇌ ADP + dUTP | cytosol | 2.7.4.6 | enc:ECL_03860 | -
Dutp Pyrophosphatase | H2O + dUTP → PPi + 2 H+ + dUMP | cytosol | 3.6.1.19, 3.6.1.23 | elg:BH714_21000 or eec:EcWSU1_00101 or gct:GC56T3_0826 | -
5'-Nucleotidase (Dump) | H2O + dUMP → Phosphate + Deoxyuridine | cytosol | 3.1.3.5 | eec:EcWSU1_03164 or elg:BH714_21935 or bih:BIP78_1623 or csh:Closa_3590 or elg:BH714_13735 or elg:BH714_17810 or eec:EcWSU1_01016 or nmk:CHR53_23625 | -
Deoxycytidine aminohydrolase | Deoxycytidine + H2O + H+ ⇌ NH3 + Deoxyuridine | cytosol | 3.5.4.14, 3.5.4.5 | dau:Daud_2046 or elg:BH714_11355 | -
ATP:deoxyuridine 5'-phosphotransferase | ATP + Deoxyuridine ⇌ ADP + H+ + dUMP | cytosol | 2.7.1.21 | elg:BH714_08785 | -
5,10-Methylenetetrahydrofolate:dUMP C-methyltransferase | 5-10-Methylenetetrahydrofolate + dUMP → dTMP + Dihydrofolate | cytosol | 2.1.1.45 | elg:BH714_21635 | -
Thymidylate Kinase | dTMP + ATP + H+ ⇌ ADP + dTDP | cytosol | 2.7.4.12, 2.7.4.13, 2.7.4.9 | elg:BH714_04555 | -
dTTP:cytidine 5'-phosphotransferase | TTP + Cytidine ⇌ dTDP + CMP + H+ | cytosol | 2.7.1.48 | elg:BH714_11035 | -
Dtdp Phosphotransferase | ATP + dTDP ⇌ ADP + TTP | cytosol | 2.7.4.6 | enc:ECL_03860 | -
5'-nucleotidase (dTMP) | H2O + dTMP → Thymidine + Phosphate | cytosol | 3.1.3.35, 3.1.3.5 | eec:EcWSU1_03164 or elg:BH714_21935 or bih:BIP78_1623 or csh:Closa_3590 or elg:BH714_13735 or elg:BH714_17810 or eec:EcWSU1_01016 or nmk:CHR53_23625 | -
ATP:thymidine 5'-phosphotransferase | Thymidine + ATP ⇌ dTMP + ADP + H+ | cytosol | 2.7.1.21 | elg:BH714_08785 | -
Thioredoxin Reductase (Nadph) | trdox + NADPH + H+ ⇌ trdrd + NADP | cytosol | 1.6.4.5, 1.8.1.9 | elm:ELI_0642 or tac:Ta0984 or mche:BB28_13670 or chy:CHY_0560 or hdl:HALDL1_09755 or git:C6V83_10585 or sali:L593_11230 or htu:Htur_2437 or eec:EcWSU1_01472 | -
Cytidylate Kinase | ATP + H+ + dCMP ⇌ ADP + dCDP | cytosol | 2.7.4.14, 2.7.4.25 | eec:EcWSU1_01495 | -
UTP:cytidine 5'-phosphotransferase | UTP + Cytidine ⇌ UDP + CMP + H+ | cytosol | 2.7.1.48 | elg:BH714_11035 | -
dGTP:cytidine 5'-phosphotransferase | dGTP + Cytidine ⇌ CMP + H+ + dGDP | cytosol | 2.7.1.48 | elg:BH714_11035 | -
ATP:cytidine 5'-phosphotransferase | ATP + Cytidine ⇌ ADP + CMP + H+ | cytosol | 2.7.1.-, 2.7.1.213, 2.7.1.48 | elg:BH714_11035 | -
GTP:cytidine 5'-phosphotransferase | GTP + Cytidine ⇌ GDP + CMP + H+ | cytosol | 2.7.1.-, 2.7.1.48 | elg:BH714_11035 | -
dATP:cytidine 5'-phosphotransferase | dATP + Cytidine ⇌ CMP + H+ + dADP | cytosol | 2.7.1.48 | elg:BH714_11035 | -
Ump Kinase | ATP + H+ + UMP ⇌ ADP + UDP | cytosol | 2.7.4.14, 2.7.4.22, 2.7.4.4 | eec:EcWSU1_01495 or enc:ECL_00973 | -
(S)-Dihydroorotate:Nad+ Oxidoreductase | S-Dihydroorotate + NAD ⇌ NADH + H+ + Orotate | cytosol | 1.3.1.14, 1.3.3.2 | mete:tca_01170 | -
(S)-dihydroorotate:quinone oxidoreductase | S-Dihydroorotate + Chinone ⇌ Orotate + Quinol | cytosol | 1.3.5.2 | elg:BH714_03700 | -
CARBPSYN-RXN | L-Glutamine + H2CO3 + H2O + 2 ATP → Carbamoylphosphate + 2 ADP + Phosphate + L-Glutamate + 2 H+ | cytosol | 6.3.5.5 | elg:BH714_18150 or eec:EcWSU1_00658 or haxi:HAALTHF_04080n | -
ASPCARBTRANS-RXN | L-Aspartate + Carbamoylphosphate → N-Carbamoyl-L-aspartate + Phosphate + H+ | cytosol | 2.1.3.2 | elg:BH714_16995 or eec:EcWSU1_00467 or smag:AN936_04810 | -
Dihydroorotase | H+ + N-Carbamoyl-L-aspartate ⇌ H2O + S-Dihydroorotate | cytosol | 3.5.2.3 | elg:BH714_04375 or elg:BH714_16895 | -
Ureidoacrylate Amidohydrolase | (2Z)-3-(carbamoylamino)prop-2-enoate + H2O → (2Z)-3-aminoprop-2-enoate + H+ + Carbamate | cytosol | 3.5.1.110 | pri:PRIO_2645 or amag:I533_16140 or smd:Smed_3660 or agu:AS4_29270 or elg:BH714_04135 | -
R09983 | H2O + H+ + (2Z)-3-aminoprop-2-enoate ⇌ NH3 + 3-Oxopropanoate | cytosol | 3.5.1.- | elg:BH714_04125 | -
3-Hydroxypropionate:Nadp+ Oxidoreductase | Hydracrylic acid + NADP ⇌ NADPH + H+ + 3-Oxopropanoate | cytosol | 1.1.1.-, 1.1.1.298 | dsl:Dacsa_3298 or elg:BH714_06400 or elg:BH714_04120 | -
5'-Nucleotidase (Dcmp) | dCMP + H2O → Phosphate + Deoxycytidine | cytosol | 3.1.3.-, 3.1.3.5 | eec:EcWSU1_03164 or elg:BH714_21935 or bih:BIP78_1623 or csh:Closa_3590 or elg:BH714_13735 or elg:BH714_17810 or eec:EcWSU1_01016 or nmk:CHR53_23625 | -
2',3'-Cyclic UMP 3'-nucleotidohydrolase | 2',3'-Cyclic UMP + H2O ⇌ 3'-UMP + H+ | cytosol | 3.1.4.16 | elg:BH714_16730 or nmk:CHR53_23625 | -
3'-nucleotidase (3'-UMP) | H2O + 3'-UMP → Phosphate + Uridine | cytosol | 3.1.3.6 | elg:BH714_16730 or nmk:CHR53_23625 | -
2',3'-Cyclic CMP 3'-nucleotidohydrolase | 2',3'-Cyclic CMP + H2O ⇌ 3'-CMP + H+ | cytosol | 3.1.4.16 | elg:BH714_16730 or nmk:CHR53_23625 | -
3'-nucleotidase (3'-cMP) | H2O + 3'-CMP → Phosphate + Cytidine | cytosol | 3.1.3.6 | elg:BH714_16730 or nmk:CHR53_23625 | -
Cytidine-5'-Monophosphate Phosphohydrolase | H2O + CMP → Phosphate + Cytidine | cytosol | 3.1.3.5, 3.1.3.91 | elg:BH714_21935 or bih:BIP78_1623 or csh:Closa_3590 or elg:BH714_13735 or elg:BH714_17810 or eec:EcWSU1_01016 or nmk:CHR53_23625 | -
ATP:UDP phosphotransferase | ATP + UDP ⇌ ADP + UTP | cytosol | 2.7.4.6 | enc:ECL_03860 | -
CTP synthase | H2O + ATP + L-Glutamine + UTP → ADP + Phosphate + L-Glutamate + CTP + 2 H+ | cytosol | 6.3.4.2 | hhm:BN341_18130 or eec:EcWSU1_03588 or dda:Dd703_3700 | -
CTP aminohydrolase | H2O + CTP + H+ ⇌ NH3 + UTP | cytosol | 3.5.4.13 | elg:BH714_11030 | -
Utp:Ammonia Ligase (Adp-Forming) | ATP + NH3 + UTP → ADP + Phosphate + CTP + 2 H+ | cytosol | 6.3.4.2 | hhm:BN341_18130 or eec:EcWSU1_03588 or dda:Dd703_3700 | -
ATP:CDP phosphotransferase | ATP + CDP ⇌ ADP + CTP | cytosol | 2.7.4.6 | enc:ECL_03860 | -
Ctp Diphosphohydrolase (Diphosphate-Forming) | CTP + H2O → PPi + CMP + 2 H+ | cytosol | 3.6.1.-, 3.6.1.65, 3.6.1.8 | elg:BH714_21825 | -
Uridine triphosphate pyrophosphohydrolase | H2O + UTP → PPi + 2 H+ + UMP | cytosol | 3.6.1.19, 3.6.1.8 | elg:BH714_21825 | -
Atp:2'-Deoxy-5-Hydroxymethylcytidine-5'-Diphosphate Phosphotransferase | 2'-Deoxy-5-hydroxymethylcytidine-5'-diphosphate + ATP ⇌ 2'-Deoxy-5-hydroxymethylcytidine-5'-triphosphate + ADP | cytosol | 2.7.4.6 | enc:ECL_03860 | -
ODCase | H+ + Orotidylic acid → CO2 + UMP | cytosol | 4.1.1.23 | elg:BH714_08325 | -
Cytidylate Kinase | ATP + CMP + H+ ⇌ ADP + CDP | cytosol | 2.7.4.14, 2.7.4.25 | eec:EcWSU1_01495 | -
Udpglucose Pyrophosphohydrolase | H2O + UDP-glucose → 2 H+ + Glucose-1-phosphate + UMP | cytosol | 3.6.1.45, 3.6.1.8, 3.6.1.9 | elg:BH714_21825 | -
Cytidine-5'-Monophosphate Phosphoribohydrolase | H2O + CMP ⇌ Cytosine + alpha-D-Ribose 5-phosphate | cytosol | 3.2.2.10 | eec:EcWSU1_03604 | -
Cytosine aminohydrolase | Cytosine + H2O + H+ → NH3 + Uracil | cytosol | 3.5.4.1 | elg:BH714_13635 or htq:FRZ44_21780 | -

Genes: eec:EcWSU1_00097, elg:BH714_18150, eec:EcWSU1_00658, haxi:HAALTHF_04080n, elm:ELI_0642, tac:Ta0984, mche:BB28_13670, chy:CHY_0560, hdl:HALDL1_09755, git:C6V83_10585, sali:L593_11230, htu:Htur_2437, eec:EcWSU1_01472, mthn:4412656_03530, jpo:G7058_09485, eec:EcWSU1_03123, elg:BH714_22295, elg:BH714_22300, mkr:MKOR_38700, eec:EcWSU1_03124, apv:Apar_0977, enc:ECL_00796, eec:EcWSU1_00594, enc:ECL_04964, pri:PRIO_2645, amag:I533_16140, smd:Smed_3660, agu:AS4_29270, elg:BH714_04135, mete:tca_01170, barc:AOA65_0974, dau:Daud_2046, elg:BH714_11355, elg:BH714_11035, elg:BH714_16995, eec:EcWSU1_00467, smag:AN936_04810, elg:BH714_13635, htq:FRZ44_21780, elg:BH714_04375, elg:BH714_16895, hhm:BN341_18130, eec:EcWSU1_03588, dda:Dd703_3700, dsl:Dacsa_3298, elg:BH714_06400, elg:BH714_04120, elg:BH714_04555, eec:EcWSU1_03164, elg:BH714_21935, bih:BIP78_1623, csh:Closa_3590, elg:BH714_13735, elg:BH714_17810, eec:EcWSU1_01016, nmk:CHR53_23625, elg:BH714_04115, elg:BH714_04140, eec:EcWSU1_00910, elg:BH714_16730, elg:BH714_11030, enc:ECL_03860, elg:BH714_04125, elg:BH714_21000, eec:EcWSU1_00101, gct:GC56T3_0826, elg:BH714_08785, elg:BH714_21635, elg:BH714_08325, eec:EcWSU1_01495, enc:ECL_00973, elg:BH714_21825, elg:BH714_12630, elg:BH714_03700, eec:EcWSU1_03604

Subsystem: Pyrimidine metabolism